# Sulfur metabolism - Blautia producta
KEGG pathway bpro00920
Organism: Blautia producta (Prokaryotes > Bacteria > Clostridia > Blautia)
Projected from a reference pathway through KEGG orthologs, so not all of it need apply to this organism.
Class: Metabolism > Energy metabolism

Sulfur is an essential element for life and the metabolism of organic sulfur compounds plays an important role in the global sulfur cycle. Sulfur occurs in various oxidation states ranging from +6 in sulfate to -2 in sulfide (H2S). Sulfate reduction can occur in both an energy consuming assimilatory pathway and an energy producing dissimilatory pathway. The assimilatory pathway, which is found in a wide range of organisms, produces reduced sulfur compounds for the biosynthesis of S-containing amino acids and does not lead to direct excretion of sulfide. In the dissimilatory pathway, which is restricted to obligatory anaerobic bacterial and archaeal lineages, sulfate (or sulfur) is the terminal electron acceptor of the respiratory chain producing large quantities of inorganic sulfide. Both pathways start from the activation of sulfate by reaction with ATP to form adenylyl sulfate (APS). In the assimilatory pathway APS is converted to 3'-phosphoadenylyl sulfate (PAPS) and then reduced to sulfite, and sulfite is further reduced to sulfide by the assimilatory sulfite reductase. In the dissimilatory pathway APS is directly reduced to sulfite, and sulfite is further reduced to sulfide by the dissimilatory sulfite reductase. The capacity for oxidation of sulfur is quite widespread among bacteria and archaea, comprising phototrophs and chemolithoautotrophs. The SOX (sulfur-oxidation) system is a well-known sulfur oxidation pathway and is found in both photosynthetic and non-photosynthetic sulfur-oxidizing bacteria. Green sulfur bacteria and purple sulfur bacteria carry out anoxygenic photosynthesis with reduced sulfur compounds such as sulfide and elemental sulfur, as well as thiosulfate (in some species with the SOX system), as the electron donor for photoautotrophic growth. In some chemolithoautotrophic sulfur oxidizers (such as Thiobacillus denitrificans), it has been suggested that dissimilatory sulfur reduction enzymes operate in the reverse direction, forming a sulfur oxidation pathway from sulfite to APS and then to sulfate.

## Cysteine biosynthesis, serine => cysteine (module M00021, complete in this genome)
1) L-Serine => O-Acetyl-L-serine. L-Serine + Acetyl-CoA <=> O-Acetyl-L-serine + CoA (R00586, EC 2.3.1.30). Catalysed by serine O-acetyltransferase: cysE (PMF13cell1_02720).
2) O-Acetyl-L-serine + Hydrogen sulfide => L-Cysteine. O-Acetyl-L-serine + Hydrogen sulfide <=> L-Cysteine + Acetate (R00897, EC 2.5.1.47). Catalysed by cysteine synthase: cysK (PMF13cell1_03038).

## Further reactions
Sulfite <=> Hydrogen sulfide. Hydrogen sulfide + 3 NADP+ + 3 H2O <=> Sulfite + 3 NADPH + 3 H+ (R00858, EC 1.8.1.2). Catalysed by anaerobic sulfite reductase subunit C: asrC_1 (PMF13cell1_01721); anaerobic sulfite reductase subunit A: asrA_2 (PMF13cell1_01723); anaerobic sulfite reductase subunit B: asrB_2 (PMF13cell1_01722).
3'-Phosphoadenylyl sulfate => Adenylyl sulfate. 3'-Phosphoadenylyl sulfate + H2O <=> Adenylyl sulfate + Orthophosphate (R00508, EC 3.1.3.7). Catalysed by bifunctional oligoribonuclease and PAP phosphatase NrnA: nrnA (PMF13cell1_02999).
Sulfite <=> Hydrogen sulfide. Sulfite + 3 NADH + 3 H+ <=> Hydrogen sulfide + 3 NAD+ + 3 H2O (R10146). Catalysed by anaerobic sulfite reductase subunit C: asrC_1; anaerobic sulfite reductase subunit A: asrA_2; anaerobic sulfite reductase subunit B: asrB_2.
Thiosulfate => Sulfite. Thiosulfate + Cyanide ion <=> Sulfite + Thiocyanate (R01931, EC 2.8.1.1). Catalysed by thiosulfate sulfurtransferase: pspE (PMF13cell1_05419).
L-Homoserine => O-Succinyl-L-homoserine. Succinyl-CoA + L-Homoserine <=> CoA + O-Succinyl-L-homoserine (R01777, EC 2.3.1.46). Catalysed by homoserine O-succinyltransferase/O-acetyltransferase: metA (PMF13cell1_04853).

## Modules complete in this genome
Cysteine biosynthesis, serine => cysteine (M00021)
